Urea cycle in Acinetobacter baumannii AB900
Subsystem of AGORA2 Acinetobacter baumannii AB900, a genome-scale metabolic model of Acinetobacter baumannii AB900, version 2.01. It holds 7 reactions and 9 genes.

1. N-acetylglutamate synthase, EC 2.3.1.1
   Acetyl-CoA + L-glutamate → N-acetyl-L-glutamate(2-) + CoA + H+  (cytosol)
   Genes: 557601.3.2803_1.peg or 557601.3.2997_1.peg or 557601.3.678_19_1.peg or 557601.3.678_19_1.peg

2. Acetylornithine deacetylase, reversible, EC 3.5.1.14, 3.5.1.16
   N(2)-acetyl-L-ornithine + H2O ⇌ Acetate + Ornithine  (cytosol)
   Genes: 557601.3.2547_10.peg or 557601.3.3118_14.peg or 557601.3.3184_8.peg or 557601.3.3529_10.peg

3. ornithine carbamoyltransferase, EC 2.1.3.3
   Carbamoyl phosphate + Ornithine ⇌ L-citrulline + H+ + phosphate  (cytosol)
   Genes: 557601.3.934_21.peg

4. Ornithine Decarboxylase, EC 4.1.1.17
   H+ + Ornithine → CO2 + Putrescine  (cytosol)

5. Spermidine Synthase, EC 2.5.1.16
   S-Adenosylmethioninamine + Putrescine → 5-Methylthioadenosine + H+ + Spermidine  (cytosol)

6. N-acetyl-g-glutamyl-phosphate reductase, EC 1.2.1.38
   2-acetamido-5-oxopentanoate + NADP+ + phosphate ⇌ N-acetyl-L-gamma-glutamyl phosphate(3-) + H+ + NADPH  (cytosol)
   Genes: 557601.3.2436.peg

7. L-Glutamate 5-Semialdehyde Dehydratase (Spontaneous)
   L-Glutamate 5-semialdehyde → 1-Pyrroline-5-carboxylate + H2O + H+  (cytosol)